blankName (saracardoso/Metabolic_Models): Transport reactions (part 8 of 22)
Organism: Homo sapiens
4034 reactions and 586 genes.

1076. MAR06313
   H+ [cytosol] + histidine [cytosol] + ornithine [mitochondria] -> H+ [mitochondria] + histidine [mitochondria] + ornithine [cytosol]
   Genes: SLC25A15 or SLC25A2
   Evidence: PMID 14598172
   MetaNetX MNXR106284 Closed in the default model.

1077. MAR06314
   histidine [mitochondria] + ornithine [cytosol] + H+ [inner mitochondria] -> H+ [mitochondria] + histidine [cytosol] + ornithine [mitochondria]
   Genes: SLC25A15 or SLC25A2
   Evidence: PMID 14598172
   MetaNetX MNXR106287 Closed in the default model.

1078. MAR06325
   histidine [cytosol] + H+ [inner mitochondria] -> H+ [mitochondria] + histidine [mitochondria]
   Genes: SLC25A2
   MetaNetX MNXR100645 Closed in the default model.

1079. MAR06326
   histidine [mitochondria] + H+ [inner mitochondria] -> H+ [mitochondria] + histidine [cytosol]
   Genes: SLC25A2
   Evidence: PMID 14598172, 8132483
   MetaNetX MNXR100647 Closed in the default model.

1080. MAR05105
   H+ [cytosol] + ornithine [mitochondria] -> H+ [mitochondria] + ornithine [cytosol]
   Genes: SLC25A15 or SLC25A2
   Evidence: PMID 14598172, 8132483 Closed in the default model.

1081. MAR05844
   Na+ [extracellular] + ornithine [cytosol] + serine [extracellular] -> Na+ [cytosol] + ornithine [extracellular] + serine [cytosol]
   Genes: SLC7A6
   Evidence: PMID 14770309, 14770310
   MetaNetX MNXR105840

1082. MAR05094
   ornithine [extracellular] -> ornithine [cytosol]
   Genes: SLC7A2 or SLC38A4 or SLC7A1 or SLC7A3
   Evidence: PMID 14770310, 11004451, 15465786, 16082501, 17466261, 7718542, 10049700, 10072483, 10391915, 10574970, 11311135, 11389679, 11557028, 11564694, 11742812, 11827462, 12117417, 12824232, 14574404, 7690540, 9751058, 9759917, 12883891, 16288981, 1904693, 4424190, 6432599, 9868191 Closed in the default model.

1083. MAR05849
   methionine [extracellular] + Na+ [extracellular] + ornithine [cytosol] -> methionine [cytosol] + Na+ [cytosol] + ornithine [extracellular]
   Genes: SLC7A6
   Evidence: PMID 14770309, 14770310
   MetaNetX MNXR105845

1084. MAR05073
   methionine [cytosol] -> methionine [extracellular]
   Genes: (SLC7A8 and SLC3A2) or SLC7A2 or SLC7A5 or SLC36A1 or SLC7A1 or SLC43A1 or SLC7A7 or SLC7A3 or SLC43A2
   Evidence: PMID 12930836, 16288981, 911815, 10049700, 10574970, 11389679, 11557028, 11564694, 12824232, 14574404
   MetaNetX MNXR101493 Closed in the default model.

1085. MAR05324
   methionine [extracellular] + Na+ [extracellular] -> methionine [cytosol] + Na+ [cytosol]
   Genes: SLC6A15 or SLC38A1 or SLC38A2 or SLC38A4 or SLC6A19 or SLC22A5 or SLC6A14
   Evidence: PMID 12845534
   MetaNetX MNXR101492 Closed in the default model.

1086. MAR05500
   methionine [cytosol] + serine [extracellular] -> methionine [extracellular] + serine [cytosol]
   Genes: SLC7A5
   Evidence: PMID 14770309, 14770310
   MetaNetX MNXR105539 Closed in the default model.

1087. MAR05522
   isoleucine [cytosol] + methionine [extracellular] -> isoleucine [extracellular] + methionine [cytosol]
   Genes: SLC7A5
   Evidence: PMID 14770309, 14770310
   MetaNetX MNXR105560 Closed in the default model.

1088. MAR05813
   alanine [cytosol] + isoleucine [extracellular] + Na+ [extracellular] -> alanine [extracellular] + isoleucine [cytosol] + Na+ [cytosol]
   Genes: SLC7A6
   Evidence: PMID 14770309, 14770310
   MetaNetX MNXR105810

1089. MAR05511
   isoleucine [cytosol] + serine [extracellular] -> isoleucine [extracellular] + serine [cytosol]
   Genes: SLC7A5
   Evidence: PMID 14770309, 14770310
   MetaNetX MNXR105550 Closed in the default model.

1090. MAR05814
   glutamine [cytosol] + isoleucine [extracellular] + Na+ [extracellular] -> glutamine [extracellular] + isoleucine [cytosol] + Na+ [cytosol]
   Genes: SLC7A6
   Evidence: PMID 14770309, 14770310
   MetaNetX MNXR105811

1091. MAR05541
   isoleucine [cytosol] + phenylalanine [extracellular] -> isoleucine [extracellular] + phenylalanine [cytosol]
   Genes: SLC7A5 or ABCA1
   Evidence: PMID 14770309, 14770310
   MetaNetX MNXR100819 Closed in the default model.

1092. MAR05815
   isoleucine [extracellular] + Na+ [extracellular] + serine [cytosol] -> isoleucine [cytosol] + Na+ [cytosol] + serine [extracellular]
   Genes: SLC7A6
   Evidence: PMID 14770309, 14770310
   MetaNetX MNXR105812

1093. MAR05549
   isoleucine [cytosol] + tyrosine [extracellular] -> isoleucine [extracellular] + tyrosine [cytosol]
   Genes: SLC7A5
   Evidence: PMID 14770309, 14770310
   MetaNetX MNXR105580 Closed in the default model.

1094. MAR05816
   isoleucine [extracellular] + methionine [cytosol] + Na+ [extracellular] -> isoleucine [cytosol] + methionine [extracellular] + Na+ [cytosol]
   Genes: SLC7A6
   Evidence: PMID 14770309, 14770310
   MetaNetX MNXR105813

1095. MAR05567
   isoleucine [cytosol] + proline [extracellular] -> isoleucine [extracellular] + proline [cytosol]
   Genes: SLC7A5
   Evidence: PMID 14770309, 14770310
   MetaNetX MNXR105596 Closed in the default model.

1096. MAR05817
   isoleucine [extracellular] + Na+ [extracellular] + tryptophan [cytosol] -> isoleucine [cytosol] + Na+ [cytosol] + tryptophan [extracellular]
   Genes: SLC7A6
   Evidence: PMID 14770309, 14770310
   MetaNetX MNXR105814

1097. MAR05574
   isoleucine [cytosol] + valine [extracellular] -> isoleucine [extracellular] + valine [cytosol]
   Genes: SLC7A5
   Evidence: PMID 14770309, 14770310
   MetaNetX MNXR105603 Closed in the default model.

1098. MAR05818
   isoleucine [extracellular] + Na+ [extracellular] + phenylalanine [cytosol] -> isoleucine [cytosol] + Na+ [cytosol] + phenylalanine [extracellular]
   Genes: SLC7A6
   Evidence: PMID 14770309, 14770310
   MetaNetX MNXR105815

1099. MAR05576
   isoleucine [cytosol] + threonine [extracellular] -> isoleucine [extracellular] + threonine [cytosol]
   Genes: SLC7A5
   Evidence: PMID 14770309, 14770310
   MetaNetX MNXR105605 Closed in the default model.

1100. MAR05819
   isoleucine [extracellular] + Na+ [extracellular] + tyrosine [cytosol] -> isoleucine [cytosol] + Na+ [cytosol] + tyrosine [extracellular]
   Genes: SLC7A6
   Evidence: PMID 14770309, 14770310
   MetaNetX MNXR105816

1101. MAR05646
   isoleucine [cytosol] + Na+ [extracellular] + serine [extracellular] -> isoleucine [extracellular] + Na+ [cytosol] + serine [cytosol]
   Genes: SLC7A6 or SLC7A5
   Evidence: PMID 14770309, 14770310
   MetaNetX MNXR105658 Closed in the default model.

1102. MAR05821
   isoleucine [extracellular] + leucine [cytosol] + Na+ [extracellular] -> isoleucine [cytosol] + leucine [extracellular] + Na+ [cytosol]
   Genes: SLC7A6
   Evidence: PMID 14770309, 14770310
   MetaNetX MNXR105818

1103. MAR05661
   isoleucine [cytosol] + methionine [extracellular] + Na+ [extracellular] -> isoleucine [extracellular] + methionine [cytosol] + Na+ [cytosol]
   Genes: SLC7A6 or SLC7A5
   Evidence: PMID 14770309, 14770310
   MetaNetX MNXR105673 Closed in the default model.

1104. MAR05822
   isoleucine [extracellular] + Na+ [extracellular] + proline [cytosol] -> isoleucine [cytosol] + Na+ [cytosol] + proline [extracellular]
   Genes: SLC7A6
   Evidence: PMID 14770309, 14770310
   MetaNetX MNXR105819

1105. MAR05676
   isoleucine [cytosol] + Na+ [extracellular] + tryptophan [extracellular] -> isoleucine [extracellular] + Na+ [cytosol] + tryptophan [cytosol]
   Genes: SLC7A6 or SLC7A5
   Evidence: PMID 14770309, 14770310
   MetaNetX MNXR105688 Closed in the default model.

1106. MAR05823
   asparagine [cytosol] + isoleucine [extracellular] + Na+ [extracellular] -> asparagine [extracellular] + isoleucine [cytosol] + Na+ [cytosol]
   Genes: SLC7A6
   Evidence: PMID 14770309, 14770310
   MetaNetX MNXR105820

1107. MAR05691
   isoleucine [cytosol] + Na+ [extracellular] + phenylalanine [extracellular] -> isoleucine [extracellular] + Na+ [cytosol] + phenylalanine [cytosol]
   Genes: SLC7A6
   Evidence: PMID 14770309, 14770310
   MetaNetX MNXR105703

1108. MAR05824
   isoleucine [extracellular] + Na+ [extracellular] + valine [cytosol] -> isoleucine [cytosol] + Na+ [cytosol] + valine [extracellular]
   Genes: SLC7A6
   Evidence: PMID 14770309, 14770310
   MetaNetX MNXR105821

1109. MAR05706
   isoleucine [cytosol] + Na+ [extracellular] + tyrosine [extracellular] -> isoleucine [extracellular] + Na+ [cytosol] + tyrosine [cytosol]
   Genes: SLC7A6
   Evidence: PMID 14770309, 14770310
   MetaNetX MNXR105718

1110. MAR05825
   isoleucine [extracellular] + Na+ [extracellular] + threonine [cytosol] -> isoleucine [cytosol] + Na+ [cytosol] + threonine [extracellular]
   Genes: SLC7A6
   Evidence: PMID 14770309, 14770310
   MetaNetX MNXR105822

1111. MAR05736
   isoleucine [cytosol] + leucine [extracellular] + Na+ [extracellular] -> isoleucine [extracellular] + leucine [cytosol] + Na+ [cytosol]
   Genes: SLC7A6
   Evidence: PMID 14770309, 14770310
   MetaNetX MNXR105743

1112. MAR05826
   homoserine [cytosol] + isoleucine [extracellular] + Na+ [extracellular] -> homoserine [extracellular] + isoleucine [cytosol] + Na+ [cytosol]
   Genes: SLC7A6
   Evidence: PMID 14770309, 14770310
   MetaNetX MNXR105823

1113. MAR06379
   homoserine [extracellular] + Na+ [extracellular] -> homoserine [cytosol] + Na+ [cytosol]
   Genes: SLC7A2 or SLC7A1 or SLC7A3
   Evidence: PMID 12845534, 10823827, 11452978, 15632147
   MetaNetX MNXR100677 Closed in the default model.

1114. MAR05735
   homoserine [cytosol] + leucine [extracellular] + Na+ [extracellular] -> homoserine [extracellular] + leucine [cytosol] + Na+ [cytosol]
   Genes: SLC7A6
   Evidence: PMID 14770309, 14770310
   MetaNetX MNXR105742

1115. MAR06383
   H+ [cytosol] + homoserine [extracellular] + Na+ [extracellular] -> H+ [extracellular] + homoserine [cytosol] + Na+ [cytosol]
   Genes: SLC7A2 or SLC7A1 or SLC7A3
   Evidence: PMID 12845534
   MetaNetX MNXR100677 Closed in the default model.

1116. MAR05750
   homoserine [cytosol] + Na+ [extracellular] + proline [extracellular] -> homoserine [extracellular] + Na+ [cytosol] + proline [cytosol]
   Genes: SLC7A6
   Evidence: PMID 14770309, 14770310
   MetaNetX MNXR105757

1117. MAR05087
   proline [cytosol] -> proline [extracellular]
   Genes: SLC7A2 or SLC7A8 or SLC7A5 or SLC36A1 or SLC7A1 or SLC43A1 or SLC7A7 or SLC7A3 or SLC43A2
   Evidence: PMID 12930836, 16288981, 911815, 10049700, 10574970, 11389679, 11557028, 11564694, 12824232, 14574404
   MetaNetX MNXR103211 Closed in the default model.

1118. MAR05322
   Na+ [extracellular] + proline [extracellular] -> Na+ [cytosol] + proline [cytosol]
   Genes: SLC6A7 or SLC6A15 or SLC38A1 or SLC38A2 or SLC38A4 or SLC6A20
   Evidence: PMID 12845534, 10823827, 11452978, 15632147
   MetaNetX MNXR103197 Closed in the default model.

1119. MAR05506
   proline [cytosol] + serine [extracellular] -> proline [extracellular] + serine [cytosol]
   Genes: SLC7A5
   Evidence: PMID 14770309, 14770310
   MetaNetX MNXR105545 Closed in the default model.

1120. MAR05517
   methionine [cytosol] + proline [extracellular] -> methionine [extracellular] + proline [cytosol]
   Genes: SLC7A5
   Evidence: PMID 14770309, 14770310
   MetaNetX MNXR105555 Closed in the default model.

1121. MAR05650
   methionine [extracellular] + Na+ [extracellular] + serine [cytosol] -> methionine [cytosol] + Na+ [cytosol] + serine [extracellular]
   Genes: SLC7A6 or SLC7A5
   Evidence: PMID 14770309, 14770310
   MetaNetX MNXR105662 Closed in the default model.

1122. MAR05512
   methionine [cytosol] + tryptophan [extracellular] -> methionine [extracellular] + tryptophan [cytosol]
   Genes: SLC7A5
   Evidence: PMID 14770309, 14770310
   MetaNetX MNXR105551 Closed in the default model.

1123. MAR05651
   methionine [extracellular] + Na+ [extracellular] + tryptophan [cytosol] -> methionine [cytosol] + Na+ [cytosol] + tryptophan [extracellular]
   Genes: SLC7A6 or SLC7A5
   Evidence: PMID 14770309, 14770310
   MetaNetX MNXR105663 Closed in the default model.

1124. MAR05513
   methionine [cytosol] + phenylalanine [extracellular] -> methionine [extracellular] + phenylalanine [cytosol]
   Genes: SLC7A5
   Evidence: PMID 14770309, 14770310
   MetaNetX MNXR105552 Closed in the default model.

1125. MAR05652
   methionine [extracellular] + Na+ [extracellular] + phenylalanine [cytosol] -> methionine [cytosol] + Na+ [cytosol] + phenylalanine [extracellular]
   Genes: SLC7A6 or SLC7A5
   Evidence: PMID 14770309, 14770310
   MetaNetX MNXR105664 Closed in the default model.

1126. MAR05514
   methionine [cytosol] + tyrosine [extracellular] -> methionine [extracellular] + tyrosine [cytosol]
   Genes: SLC7A5
   Evidence: PMID 14770309, 14770310
   MetaNetX MNXR105553 Closed in the default model.

1127. MAR05653
   methionine [extracellular] + Na+ [extracellular] + tyrosine [cytosol] -> methionine [cytosol] + Na+ [cytosol] + tyrosine [extracellular]
   Genes: SLC7A6 or SLC7A5
   Evidence: PMID 14770309, 14770310
   MetaNetX MNXR105665 Closed in the default model.

1128. MAR05519
   methionine [cytosol] + valine [extracellular] -> methionine [extracellular] + valine [cytosol]
   Genes: SLC7A5
   Evidence: PMID 14770309, 14770310
   MetaNetX MNXR105557 Closed in the default model.

1129. MAR05655
   leucine [cytosol] + methionine [extracellular] + Na+ [extracellular] -> leucine [extracellular] + methionine [cytosol] + Na+ [cytosol]
   Genes: SLC7A6 or SLC7A5
   Evidence: PMID 14770309, 14770310
   MetaNetX MNXR105667 Closed in the default model.

1130. MAR05725
   leucine [extracellular] + Na+ [extracellular] + serine [cytosol] -> leucine [cytosol] + Na+ [cytosol] + serine [extracellular]
   Genes: SLC7A6
   Evidence: PMID 14770309, 14770310
   MetaNetX MNXR105732

1131. MAR05526
   leucine [cytosol] + tryptophan [extracellular] -> leucine [extracellular] + tryptophan [cytosol]
   Genes: SLC7A5
   Evidence: PMID 14770309, 14770310
   MetaNetX MNXR105564 Closed in the default model.

1132. MAR05726
   leucine [extracellular] + methionine [cytosol] + Na+ [extracellular] -> leucine [cytosol] + methionine [extracellular] + Na+ [cytosol]
   Genes: SLC7A6
   Evidence: PMID 14770309, 14770310
   MetaNetX MNXR105733

1133. MAR05535
   leucine [cytosol] + phenylalanine [extracellular] -> leucine [extracellular] + phenylalanine [cytosol]
   Genes: SLC7A5 or ABCA1
   Evidence: PMID 14770309, 14770310
   MetaNetX MNXR101052 Closed in the default model.

1134. MAR05727
   leucine [extracellular] + Na+ [extracellular] + tryptophan [cytosol] -> leucine [cytosol] + Na+ [cytosol] + tryptophan [extracellular]
   Genes: SLC7A6
   Evidence: PMID 14770309, 14770310
   MetaNetX MNXR105734

1135. MAR05543
   leucine [cytosol] + tyrosine [extracellular] -> leucine [extracellular] + tyrosine [cytosol]
   Genes: SLC7A5
   Evidence: PMID 14770309, 14770310
   MetaNetX MNXR105574 Closed in the default model.

1136. MAR05728
   leucine [extracellular] + Na+ [extracellular] + phenylalanine [cytosol] -> leucine [cytosol] + Na+ [cytosol] + phenylalanine [extracellular]
   Genes: SLC7A6
   Evidence: PMID 14770309, 14770310
   MetaNetX MNXR105735

1137. MAR05557
   leucine [cytosol] + proline [extracellular] -> leucine [extracellular] + proline [cytosol]
   Genes: SLC7A5
   Evidence: PMID 14770309, 14770310
   MetaNetX MNXR105588 Closed in the default model.

1138. MAR05729
   leucine [extracellular] + Na+ [extracellular] + tyrosine [cytosol] -> leucine [cytosol] + Na+ [cytosol] + tyrosine [extracellular]
   Genes: SLC7A6
   Evidence: PMID 14770309, 14770310
   MetaNetX MNXR105736

1139. MAR05559
   leucine [cytosol] + valine [extracellular] -> leucine [extracellular] + valine [cytosol]
   Genes: SLC7A5
   Evidence: PMID 14770309, 14770310
   MetaNetX MNXR105184 Closed in the default model.

1140. MAR05731
   leucine [extracellular] + Na+ [extracellular] + proline [cytosol] -> leucine [cytosol] + Na+ [cytosol] + proline [extracellular]
   Genes: SLC7A6
   Evidence: PMID 14770309, 14770310
   MetaNetX MNXR105738

1141. MAR05560
   leucine [cytosol] + threonine [extracellular] -> leucine [extracellular] + threonine [cytosol]
   Genes: SLC7A5
   Evidence: PMID 14770309, 14770310
   MetaNetX MNXR105590 Closed in the default model.

1142. MAR05733
   leucine [extracellular] + Na+ [extracellular] + valine [cytosol] -> leucine [cytosol] + Na+ [cytosol] + valine [extracellular]
   Genes: SLC7A6
   Evidence: PMID 14770309, 14770310
   MetaNetX MNXR105740

1143. MAR05640
   leucine [cytosol] + Na+ [extracellular] + serine [extracellular] -> leucine [extracellular] + Na+ [cytosol] + serine [cytosol]
   Genes: SLC7A6 or SLC7A5
   Evidence: PMID 14770309, 14770310
   MetaNetX MNXR105654 Closed in the default model.

1144. MAR05734
   leucine [extracellular] + Na+ [extracellular] + threonine [cytosol] -> leucine [cytosol] + Na+ [cytosol] + threonine [extracellular]
   Genes: SLC7A6
   Evidence: PMID 14770309, 14770310
   MetaNetX MNXR105741

1145. MAR05670
   leucine [cytosol] + Na+ [extracellular] + tryptophan [extracellular] -> leucine [extracellular] + Na+ [cytosol] + tryptophan [cytosol]
   Genes: SLC7A6 or SLC7A5
   Evidence: PMID 14770309, 14770310
   MetaNetX MNXR105682 Closed in the default model.

1146. MAR05874
   leucine [extracellular] + Na+ [extracellular] + ornithine [cytosol] -> leucine [cytosol] + Na+ [cytosol] + ornithine [extracellular]
   Genes: SLC7A6
   Evidence: PMID 14770309, 14770310
   MetaNetX MNXR105870

1147. MAR05685
   leucine [cytosol] + Na+ [extracellular] + phenylalanine [extracellular] -> leucine [extracellular] + Na+ [cytosol] + phenylalanine [cytosol]
   Genes: SLC7A6
   Evidence: PMID 14770309, 14770310
   MetaNetX MNXR105697

1148. MAR09595
   chloride [extracellular] + leucine [extracellular] + 2 Na+ [extracellular] -> chloride [cytosol] + leucine [cytosol] + 2 Na+ [cytosol]
   Genes: SLC6A9 or SLC6A14 Closed in the default model.

1149. MAR05700
   leucine [cytosol] + Na+ [extracellular] + tyrosine [extracellular] -> leucine [extracellular] + Na+ [cytosol] + tyrosine [cytosol]
   Genes: SLC7A6
   Evidence: PMID 14770309, 14770310
   MetaNetX MNXR105712

1150. Transport of L-Kynurenine, EC 5.1.3.1
   leucine [cytosol] + kynurenine [extracellular] <-> kynurenine [cytosol] + leucine [extracellular]
   Genes: SLC43A1

1151. Transport of L-Kynurenine
   kynurenine [extracellular] <-> kynurenine [cytosol]
   Genes: SLC43A1 or SLC43A2

1152. Leucine Transport by B0At3
   chloride [extracellular] + leucine [extracellular] + Na+ [extracellular] -> chloride [cytosol] + leucine [cytosol] + Na+ [cytosol]
   Genes: CLTRN and SLC6A18 Closed in the default model.

1153. MAR05746
   leucine [cytosol] + Na+ [extracellular] + proline [extracellular] -> leucine [extracellular] + Na+ [cytosol] + proline [cytosol]
   Genes: SLC7A6
   Evidence: PMID 14770309, 14770310
   MetaNetX MNXR105753

1154. Transport of Methyl-Histidine by System L Transport (Lat1), EC 3.1.1.4
   leucine [cytosol] + 3-Methylhistidine [extracellular] <-> leucine [extracellular] + 3-Methylhistidine [cytosol]
   Evidence: PMID 2506342

1155. Transport of 3-O-Methyldopa
   leucine [cytosol] + 3-O-methyldopa [extracellular] <-> 3-O-methyldopa [cytosol] + leucine [extracellular]
   Evidence: PMID 2095572

1156. Transport of 3-Methoxy-Tyrosine into Mitochondrial
   3-O-methyldopa [cytosol] -> 3-O-methyldopa [mitochondria] Closed in the default model.

1157. Transport of Methyl-Histidine by System N Transport, EC 3.1.1.4
   Na+ [cytosol] + 3-Methylhistidine [cytosol] -> Na+ [extracellular] + 3-Methylhistidine [extracellular]
   Evidence: PMID 2506342 Closed in the default model.

1158. Transport of Methyl-Histidine by System L Transport (Lat2), EC 3.1.1.4
   phenylalanine [cytosol] + 3-Methylhistidine [extracellular] <-> phenylalanine [extracellular] + 3-Methylhistidine [cytosol]
   Evidence: PMID 2506342

1159. MAR05319
   Na+ [extracellular] + phenylalanine [extracellular] -> Na+ [cytosol] + phenylalanine [cytosol]
   Genes: SLC7A2 or SLC38A1 or SLC38A2 or SLC38A4 or SLC7A1 or SLC7A3 or SLC6A19 or SLC6A14
   MetaNetX MNXR102636 Closed in the default model.

1160. MAR05082
   phenylalanine [cytosol] -> phenylalanine [extracellular]
   Genes: (SLC7A8 and SLC3A2) or SLC7A2 or SLC7A5 or SLC16A10 or SLC36A1 or SLC7A1 or SLC43A1 or SLC7A7 or SLC7A3 or SLC43A2
   Evidence: PMID 12930836, 16288981, 911815, 10049700, 10574970, 11389679, 11557028, 11564694, 12824232, 14574404
   MetaNetX MNXR102637 Closed in the default model.

1161. MAR05680
   Na+ [extracellular] + phenylalanine [extracellular] + serine [cytosol] -> Na+ [cytosol] + phenylalanine [cytosol] + serine [extracellular]
   Genes: SLC7A6
   Evidence: PMID 14770309, 14770310
   MetaNetX MNXR105692

1162. MAR05502
   phenylalanine [cytosol] + serine [extracellular] -> phenylalanine [extracellular] + serine [cytosol]
   Genes: SLC7A5
   Evidence: PMID 14770309, 14770310
   MetaNetX MNXR105541 Closed in the default model.

1163. MAR05681
   methionine [cytosol] + Na+ [extracellular] + phenylalanine [extracellular] -> methionine [extracellular] + Na+ [cytosol] + phenylalanine [cytosol]
   Genes: SLC7A6
   Evidence: PMID 14770309, 14770310
   MetaNetX MNXR105693

1164. MAR05656
   methionine [extracellular] + Na+ [extracellular] + proline [cytosol] -> methionine [cytosol] + Na+ [cytosol] + proline [extracellular]
   Genes: SLC7A6 or SLC7A5
   Evidence: PMID 14770309, 14770310
   MetaNetX MNXR105668 Closed in the default model.

1165. MAR05520
   methionine [cytosol] + threonine [extracellular] -> methionine [extracellular] + threonine [cytosol]
   Genes: SLC7A5
   Evidence: PMID 14770309, 14770310
   MetaNetX MNXR105558 Closed in the default model.

1166. MAR05658
   methionine [extracellular] + Na+ [extracellular] + valine [cytosol] -> methionine [cytosol] + Na+ [cytosol] + valine [extracellular]
   Genes: SLC7A6 or SLC7A5
   Evidence: PMID 14770309, 14770310
   MetaNetX MNXR105670 Closed in the default model.

1167. MAR05635
   methionine [cytosol] + Na+ [extracellular] + serine [extracellular] -> methionine [extracellular] + Na+ [cytosol] + serine [cytosol]
   Genes: SLC7A6 or SLC7A5
   Evidence: PMID 14770309, 14770310
   MetaNetX MNXR105650 Closed in the default model.

1168. MAR05659
   methionine [extracellular] + Na+ [extracellular] + threonine [cytosol] -> methionine [cytosol] + Na+ [cytosol] + threonine [extracellular]
   Genes: SLC7A6 or SLC7A5
   Evidence: PMID 14770309, 14770310
   MetaNetX MNXR105671 Closed in the default model.

1169. MAR05666
   methionine [cytosol] + Na+ [extracellular] + tryptophan [extracellular] -> methionine [extracellular] + Na+ [cytosol] + tryptophan [cytosol]
   Genes: SLC7A6 or SLC7A5
   Evidence: PMID 14770309, 14770310
   MetaNetX MNXR105678 Closed in the default model.

1170. MAR09597
   chloride [extracellular] + methionine [extracellular] + 2 Na+ [extracellular] -> chloride [cytosol] + methionine [cytosol] + 2 Na+ [cytosol]
   Genes: SLC6A9 or SLC6A14 Closed in the default model.

1171. MAR05696
   methionine [cytosol] + Na+ [extracellular] + tyrosine [extracellular] -> methionine [extracellular] + Na+ [cytosol] + tyrosine [cytosol]
   Genes: SLC7A6
   Evidence: PMID 14770309, 14770310
   MetaNetX MNXR105708

1172. Transport of Methionine by Y+Lat1 Or Y+Lat2 with Symporter of H
   arginine [cytosol] + H+ [extracellular] + methionine [extracellular] -> arginine [extracellular] + H+ [cytosol] + methionine [cytosol]
   Genes: (SLC7A6 and SLC3A2) or (SLC7A7 and SLC3A2)
   Evidence: PMID 11546643, 18195088
   MetaNetX MNXR101494

1173. MAR05741
   methionine [cytosol] + Na+ [extracellular] + proline [extracellular] -> methionine [extracellular] + Na+ [cytosol] + proline [cytosol]
   Genes: SLC7A6
   Evidence: PMID 14770309, 14770310
   MetaNetX MNXR105748

1174. Methionine Transport by B0At3
   chloride [extracellular] + methionine [extracellular] + Na+ [extracellular] -> chloride [cytosol] + methionine [cytosol] + Na+ [cytosol]
   Genes: CLTRN and SLC6A18 Closed in the default model.

1175. MAR05771
   methionine [cytosol] + Na+ [extracellular] + valine [extracellular] -> methionine [extracellular] + Na+ [cytosol] + valine [cytosol]
   Genes: SLC7A6
   Evidence: PMID 14770309, 14770310
   MetaNetX MNXR105773

1176. MAR05089
   valine [cytosol] -> valine [extracellular]
   Genes: (SLC7A8 and SLC3A2) or SLC7A2 or SLC7A5 or SLC36A1 or SLC7A1 or SLC43A1 or SLC7A7 or SLC7A3 or SLC43A2
   Evidence: PMID 12930836, 16288981, 911815, 10049700, 10574970, 11389679, 11557028, 11564694, 12824232, 14574404
   MetaNetX MNXR105190 Closed in the default model.

1177. MAR05314
   Na+ [extracellular] + valine [extracellular] -> Na+ [cytosol] + valine [cytosol]
   Genes: SLC6A15 or SLC6A19 or SLC6A14
   Evidence: PMID 12930836, 17322374
   MetaNetX MNXR105189 Closed in the default model.

1178. MAR05643
   Na+ [extracellular] + serine [extracellular] + valine [cytosol] -> Na+ [cytosol] + serine [cytosol] + valine [extracellular]
   Genes: SLC7A6 or SLC7A5
   Evidence: PMID 14770309, 14770310
   MetaNetX MNXR105656 Closed in the default model.

1179. MAR05501
   serine [cytosol] + tryptophan [extracellular] -> serine [extracellular] + tryptophan [cytosol]
   Genes: SLC7A5
   Evidence: PMID 14770309, 14770310
   MetaNetX MNXR105540 Closed in the default model.

1180. MAR05079
   serine [extracellular] -> serine [cytosol]
   Genes: (SLC7A8 and SLC3A2) or SLC7A2 or SLC7A5 or SLC36A1 or SLC7A10 or SLC7A1 or SLC43A1 or SLC7A7 or SLC7A3 or SLC43A2
   Evidence: PMID 12930836, 16288981, 911815, 10049700, 10574970, 11389679, 11557028, 11564694, 12824232, 14574404
   MetaNetX MNXR104354 Closed in the default model.

1181. MAR05503
   serine [cytosol] + tyrosine [extracellular] -> serine [extracellular] + tyrosine [cytosol]
   Genes: SLC7A5
   Evidence: PMID 14770309, 14770310
   MetaNetX MNXR105542 Closed in the default model.

1182. MAR05636
   Na+ [extracellular] + serine [extracellular] + tryptophan [cytosol] -> Na+ [cytosol] + serine [cytosol] + tryptophan [extracellular]
   Genes: SLC7A6 or SLC7A5
   Evidence: PMID 14770309, 14770310
   MetaNetX MNXR105651 Closed in the default model.

1183. MAR05508
   serine [cytosol] + valine [extracellular] -> serine [extracellular] + valine [cytosol]
   Genes: SLC7A5
   Evidence: PMID 14770309, 14770310
   MetaNetX MNXR105547 Closed in the default model.

1184. MAR05637
   Na+ [extracellular] + phenylalanine [cytosol] + serine [extracellular] -> Na+ [cytosol] + phenylalanine [extracellular] + serine [cytosol]
   Genes: SLC7A6 or SLC7A5
   Evidence: PMID 14770309, 14770310
   MetaNetX MNXR105652 Closed in the default model.

1185. MAR05682
   Na+ [extracellular] + phenylalanine [extracellular] + tryptophan [cytosol] -> Na+ [cytosol] + phenylalanine [cytosol] + tryptophan [extracellular]
   Genes: SLC7A6
   Evidence: PMID 14770309, 14770310
   MetaNetX MNXR105694

1186. MAR05523
   phenylalanine [cytosol] + tryptophan [extracellular] -> phenylalanine [extracellular] + tryptophan [cytosol]
   Genes: SLC7A5
   Evidence: PMID 14770309, 14770310
   MetaNetX MNXR105561 Closed in the default model.

1187. MAR05683
   Na+ [extracellular] + phenylalanine [extracellular] + tyrosine [cytosol] -> Na+ [cytosol] + phenylalanine [cytosol] + tyrosine [extracellular]
   Genes: SLC7A6
   Evidence: PMID 14770309, 14770310
   MetaNetX MNXR105695

1188. MAR05533
   phenylalanine [cytosol] + tyrosine [extracellular] -> phenylalanine [extracellular] + tyrosine [cytosol]
   Genes: SLC7A5 or ABCA1
   Evidence: PMID 14770309, 14770310
   MetaNetX MNXR104997 Closed in the default model.

1189. MAR05686
   Na+ [extracellular] + phenylalanine [extracellular] + proline [cytosol] -> Na+ [cytosol] + phenylalanine [cytosol] + proline [extracellular]
   Genes: SLC7A6
   Evidence: PMID 14770309, 14770310
   MetaNetX MNXR105698

1190. MAR05536
   phenylalanine [cytosol] + proline [extracellular] -> phenylalanine [extracellular] + proline [cytosol]
   Genes: SLC7A5 or ABCA1
   Evidence: PMID 14770309, 14770310
   MetaNetX MNXR105571 Closed in the default model.

1191. MAR05688
   Na+ [extracellular] + phenylalanine [extracellular] + valine [cytosol] -> Na+ [cytosol] + phenylalanine [cytosol] + valine [extracellular]
   Genes: SLC7A6
   Evidence: PMID 14770309, 14770310
   MetaNetX MNXR105700

1192. MAR05538
   phenylalanine [cytosol] + valine [extracellular] -> phenylalanine [extracellular] + valine [cytosol]
   Genes: SLC7A5 or ABCA1
   Evidence: PMID 14770309, 14770310
   MetaNetX MNXR105185 Closed in the default model.

1193. MAR05689
   Na+ [extracellular] + phenylalanine [extracellular] + threonine [cytosol] -> Na+ [cytosol] + phenylalanine [cytosol] + threonine [extracellular]
   Genes: SLC7A6
   Evidence: PMID 14770309, 14770310
   MetaNetX MNXR105701

1194. MAR05539
   phenylalanine [cytosol] + threonine [extracellular] -> phenylalanine [extracellular] + threonine [cytosol]
   Genes: SLC7A5 or ABCA1
   Evidence: PMID 14770309, 14770310
   MetaNetX MNXR104844 Closed in the default model.

1195. MAR05859
   Na+ [extracellular] + ornithine [cytosol] + phenylalanine [extracellular] -> Na+ [cytosol] + ornithine [extracellular] + phenylalanine [cytosol]
   Genes: SLC7A6
   Evidence: PMID 14770309, 14770310
   MetaNetX MNXR105855

1196. MAR05939
   glycine [cytosol] + ornithine [extracellular] -> glycine [extracellular] + ornithine [cytosol]
   Genes: SLC7A9 and SLC7A6 and SLC3A1
   Evidence: PMID 14770309, 14770310
   MetaNetX MNXR105935

1197. MAR05854
   Na+ [extracellular] + ornithine [cytosol] + tryptophan [extracellular] -> Na+ [cytosol] + ornithine [extracellular] + tryptophan [cytosol]
   Genes: SLC7A6
   Evidence: PMID 14770309, 14770310
   MetaNetX MNXR105850

1198. MAR05940
   alanine [cytosol] + ornithine [extracellular] -> alanine [extracellular] + ornithine [cytosol]
   Genes: SLC7A9 and SLC7A6 and SLC3A1
   Evidence: PMID 14770309, 14770310 Closed in the default model.

1199. MAR05864
   Na+ [extracellular] + ornithine [cytosol] + tyrosine [extracellular] -> Na+ [cytosol] + ornithine [extracellular] + tyrosine [cytosol]
   Genes: SLC7A6
   Evidence: PMID 14770309, 14770310
   MetaNetX MNXR105860

1200. MAR05941
   glutamine [cytosol] + ornithine [extracellular] -> glutamine [extracellular] + ornithine [cytosol]
   Genes: SLC7A9 and SLC7A6 and SLC3A1
   Evidence: PMID 14770309, 14770310
   MetaNetX MNXR105936 Closed in the default model.

1201. MAR05879
   Na+ [extracellular] + ornithine [cytosol] + proline [extracellular] -> Na+ [cytosol] + ornithine [extracellular] + proline [cytosol]
   Genes: SLC7A6
   Evidence: PMID 14770309, 14770310
   MetaNetX MNXR105875

1202. MAR05942
   ornithine [extracellular] + serine [cytosol] -> ornithine [cytosol] + serine [extracellular]
   Genes: SLC7A9 and SLC7A6 and SLC3A1
   Evidence: PMID 14770309, 14770310
   MetaNetX MNXR105937 Closed in the default model.

1203. MAR05889
   Na+ [extracellular] + ornithine [cytosol] + valine [extracellular] -> Na+ [cytosol] + ornithine [extracellular] + valine [cytosol]
   Genes: SLC7A6
   Evidence: PMID 14770309, 14770310
   MetaNetX MNXR105885

1204. MAR05943
   methionine [cytosol] + ornithine [extracellular] -> methionine [extracellular] + ornithine [cytosol]
   Genes: SLC7A9 and SLC7A6 and SLC3A1
   Evidence: PMID 14770309, 14770310
   MetaNetX MNXR105938 Closed in the default model.

1205. MAR05894
   Na+ [extracellular] + ornithine [cytosol] + threonine [extracellular] -> Na+ [cytosol] + ornithine [extracellular] + threonine [cytosol]
   Genes: SLC7A6
   Evidence: PMID 14770309, 14770310
   MetaNetX MNXR105890

1206. MAR05944
   ornithine [extracellular] + tryptophan [cytosol] -> ornithine [cytosol] + tryptophan [extracellular]
   Genes: SLC7A9 and SLC7A6 and SLC3A1
   Evidence: PMID 14770309, 14770310
   MetaNetX MNXR105939 Closed in the default model.

1207. MAR05904
   isoleucine [extracellular] + Na+ [extracellular] + ornithine [cytosol] -> isoleucine [cytosol] + Na+ [cytosol] + ornithine [extracellular]
   Genes: SLC7A6
   Evidence: PMID 14770309, 14770310
   MetaNetX MNXR105900

1208. MAR05751
   isoleucine [cytosol] + Na+ [extracellular] + proline [extracellular] -> isoleucine [extracellular] + Na+ [cytosol] + proline [cytosol]
   Genes: SLC7A6
   Evidence: PMID 14770309, 14770310
   MetaNetX MNXR105758

1209. MAR05902
   isoleucine [extracellular] + lysine [cytosol] + Na+ [extracellular] -> isoleucine [cytosol] + lysine [extracellular] + Na+ [cytosol]
   Genes: SLC7A6
   Evidence: PMID 14770309, 14770310
   MetaNetX MNXR105898

1210. MAR05781
   isoleucine [cytosol] + Na+ [extracellular] + valine [extracellular] -> isoleucine [extracellular] + Na+ [cytosol] + valine [cytosol]
   Genes: SLC7A6
   Evidence: PMID 14770309, 14770310
   MetaNetX MNXR105783

1211. MAR09594
   chloride [extracellular] + isoleucine [extracellular] + 2 Na+ [extracellular] -> chloride [cytosol] + isoleucine [cytosol] + 2 Na+ [cytosol]
   Genes: SLC6A9 or SLC6A14 Closed in the default model.

1212. MAR05796
   isoleucine [cytosol] + Na+ [extracellular] + threonine [extracellular] -> isoleucine [extracellular] + Na+ [cytosol] + threonine [cytosol]
   Genes: SLC7A6
   Evidence: PMID 14770309, 14770310
   MetaNetX MNXR105793

1213. Iso-Leucine Transport by B0At3
   chloride [extracellular] + isoleucine [extracellular] + Na+ [extracellular] -> chloride [cytosol] + isoleucine [cytosol] + Na+ [cytosol]
   Genes: CLTRN and SLC6A18 Closed in the default model.

1214. MAR05922
   isoleucine [cytosol] + lysine [extracellular] -> isoleucine [extracellular] + lysine [cytosol]
   Genes: SLC7A9 and SLC7A6 and SLC3A1
   Evidence: PMID 14770309, 14770310
   MetaNetX MNXR105918 Closed in the default model.

1215. MAR05877
   lysine [cytosol] + Na+ [extracellular] + proline [extracellular] -> lysine [extracellular] + Na+ [cytosol] + proline [cytosol]
   Genes: SLC7A6
   Evidence: PMID 14770309, 14770310
   MetaNetX MNXR105873

1216. MAR05912
   lysine [extracellular] + tryptophan [cytosol] -> lysine [cytosol] + tryptophan [extracellular]
   Genes: SLC7A9 and SLC7A6 and SLC3A1
   Evidence: PMID 14770309, 14770310
   MetaNetX MNXR105908 Closed in the default model.

1217. MAR05887
   lysine [cytosol] + Na+ [extracellular] + valine [extracellular] -> lysine [extracellular] + Na+ [cytosol] + valine [cytosol]
   Genes: SLC7A6
   Evidence: PMID 14770309, 14770310
   MetaNetX MNXR105883

1218. MAR05913
   lysine [extracellular] + phenylalanine [cytosol] -> lysine [cytosol] + phenylalanine [extracellular]
   Genes: SLC7A9 and SLC7A6 and SLC3A1
   Evidence: PMID 14770309, 14770310
   MetaNetX MNXR105909 Closed in the default model.

1219. MAR05892
   lysine [cytosol] + Na+ [extracellular] + threonine [extracellular] -> lysine [extracellular] + Na+ [cytosol] + threonine [cytosol]
   Genes: SLC7A6
   Evidence: PMID 14770309, 14770310
   MetaNetX MNXR105888

1220. MAR05914
   lysine [extracellular] + tyrosine [cytosol] -> lysine [cytosol] + tyrosine [extracellular]
   Genes: SLC7A9 and SLC7A6 and SLC3A1
   Evidence: PMID 14770309, 14770310
   MetaNetX MNXR105910 Closed in the default model.

1221. MAR06302
   lysine [cytosol] + ornithine [mitochondria] + H+ [inner mitochondria] -> H+ [mitochondria] + lysine [mitochondria] + ornithine [cytosol]
   Genes: SLC25A15 or SLC25A2
   Evidence: PMID 14598172
   MetaNetX MNXR106282 Closed in the default model.

1222. MAR06301
   lysine [mitochondria] + ornithine [cytosol] + H+ [inner mitochondria] -> H+ [mitochondria] + lysine [cytosol] + ornithine [mitochondria]
   Genes: SLC25A15 or SLC25A2
   Evidence: PMID 14598172
   MetaNetX MNXR106276 Closed in the default model.

1223. MAR08016
   lysine [cytosol] -> lysine [peroxisome]
   MetaNetX MNXR101269

1224. MAR08918
   lysine [cytosol] -> lysine [nucleus]
   MetaNetX MNXR101269 Closed in the default model.

1225. Mitochondrial Carrier (Mc) Tcdb:2.A.29.19.1
   citrulline [cytosol] + ornithine [mitochondria] -> citrulline [mitochondria] + ornithine [cytosol]
   Genes: SLC25A2
   Evidence: PMID 14770309, 14770310
   MetaNetX MNXR105405 Closed in the default model.

1226. MAR06327
   citrulline [mitochondria] + H+ [inner mitochondria] -> citrulline [cytosol] + H+ [mitochondria]
   Genes: SLC25A15 or SLC25A2
   Evidence: PMID 14598172, 8132483
   MetaNetX MNXR96735 Closed in the default model.

1227. Citrulline Mitochondrial Transport via Proton Antiport, EC 3.2.1.14
   citrulline [mitochondria] -> citrulline [cytosol]
   Genes: SLC25A15 or SLC25A2
   Evidence: PMID 14598172
   MetaNetX MNXR96735 Closed in the default model.

1228. MAR06321
   H+ [cytosol] + lysine [mitochondria] -> H+ [mitochondria] + lysine [cytosol]
   Genes: SLC25A15 or SLC25A2
   Evidence: PMID 14598172, 8132483
   MetaNetX MNXR101267 Closed in the default model.

1229. MAR05318
   Na+ [extracellular] + tyrosine [extracellular] -> Na+ [cytosol] + tyrosine [cytosol]
   Genes: SLC6A19 or SLC6A14
   MetaNetX MNXR105004 Closed in the default model.

1230. MAR05074
   tyrosine [cytosol] -> tyrosine [extracellular]
   Genes: (SLC7A8 and SLC3A2) or SLC7A2 or SLC7A5 or SLC16A10 or SLC36A1 or SLC7A1 or SLC43A1 or SLC7A7 or SLC7A3 or SLC43A2
   Evidence: PMID 12930836, 16288981, 911815, 10049700, 10574970, 11389679, 11557028, 11564694, 12824232, 14574404
   MetaNetX MNXR105002 Closed in the default model.

1231. MAR05524
   tryptophan [cytosol] + tyrosine [extracellular] -> tryptophan [extracellular] + tyrosine [cytosol]
   Genes: SLC7A5
   Evidence: PMID 14770309, 14770310
   MetaNetX MNXR105562 Closed in the default model.

1232. MAR05317
   Na+ [extracellular] + tryptophan [extracellular] -> Na+ [cytosol] + tryptophan [cytosol]
   Genes: SLC6A19 or SLC6A14
   MetaNetX MNXR104951 Closed in the default model.

1233. MAR05080
   tryptophan [cytosol] -> tryptophan [extracellular]
   Genes: (SLC7A8 and SLC3A2) or SLC7A2 or SLC7A5 or SLC16A10 or SLC36A1 or SLC7A1 or SLC43A1 or SLC7A7 or SLC7A3 or SLC43A2
   Evidence: PMID 12930836, 16288981, 911815, 10049700, 10574970, 11389679, 11557028, 11564694, 12824232, 14574404
   MetaNetX MNXR104949 Closed in the default model.

1234. MAR05527
   proline [cytosol] + tryptophan [extracellular] -> proline [extracellular] + tryptophan [cytosol]
   Genes: SLC7A5 or ABCA1
   Evidence: PMID 14770309, 14770310
   MetaNetX MNXR105565 Closed in the default model.